A KEGG organism pathway
Organism: Pseudomonas aeruginosa PA38182 (Prokaryotes > Bacteria > other Gammaproteobacteria > Pseudomonas)
Genes are placed on KEGG's reference pathway by orthology. The organism may not use every step.
Only part of this genome's gene assignments is listed here.

Genes:
* ligD (BN889_02343): ATP-dependent DNA ligase [K01971; EC 6.5.1.1]
* BN889_02359: Ku protein [K10979]

Name of this pathway: Non-homologous end-joining - Pseudomonas aeruginosa PA38182
KEGG pathway paeu03450
Class: Genetic Information Processing > Replication and repair
